GCA_010669225.1 (dienerlab/2026_strain_course): sucrose degradation I (sucrose phosphotransferase)
Organism: an organism or community that the file does not name
3 reactions.

1. ATP:D-fructose 6-phosphotransferase, EC 2.7.1.1, 2.7.1.2
   ATP + D-Fructose → H+ + ADP + D-fructose-6-phosphate  (cytosol)

2. ATP:D-fructose 6-phosphotransferase, EC 2.7.1.1, 2.7.1.2
   ATP + D-Fructose → H+ + ADP + 6-O-phosphonato-beta-D-fructofuranose  (cytosol)

3. ATP:D-fructose 6-phosphotransferase, EC 2.7.1.1, 2.7.1.2
   ATP + FRUCTOSE → H+ + ADP + 6-O-phosphonato-beta-D-fructofuranose  (cytosol)